Nucleotide interconversion in an organism or community that the file does not name
Subsystem of Skeletal Muscle ['T1(81436)'] (ACabbia/tissueModels-distance), a genome-scale metabolic model of an organism or community that the file does not name. It holds 5 reactions and 8 genes.
The model file names no subsystems; reactions are grouped by the subsystem or pathway that their identifiers have in BiGG, VMH, KEGG or MetaCyc, so a group may be only a fragment of its pathway.

reaction | equation | compartment | EC | gene rule | PMID
2-Deoxyadenosine 5-diphosphate:oxidized-thioredoxin 2-oxidoreductase Purine metabolism EC:1.17.4.1 | dATP(4-) + H2O + thioredoxin disulfide → ATP(4-) + thioredoxin | cytoplasm | - | HGNC:10451 and HGNC:10452 and HGNC:17296 | -
ATP:AMP phosphotransferase Purine metabolism EC:2.7.4.11 | ATP(4-) + dAMP(2-) ⇌ ADP(3-) + dADP(3-) | cytoplasm | - | HGNC:20091 or HGNC:361 or HGNC:362 or HGNC:363 or HGNC:365 | -
ATP:deoxyguanosine 5-phosphotransferase Purine metabolism EC:2.7.1.113 | ATP(4-) + 2'-deoxyguanosine → ADP(3-) + dGMP(2-) + H+ | cytoplasm | - | - | -
2-Deoxyadenosine 5-diphosphate:oxidized-thioredoxin 2-oxidoreductase Purine metabolism EC:1.17.4.1 | dCTP + H2O + thioredoxin disulfide ⇌ CTP(4-) + thioredoxin | cytoplasm | - | HGNC:10451 and HGNC:10452 and HGNC:17296 | -
Guanosine aminohydrolase EC:3.5.4.15 | guanosine + H2O + H+ ⇌ ammonium + xanthosine | cytoplasm | 3.5.4.15 | - | -